One subsystem of AGORA2 Escherichia coli KTE140, a genome-scale metabolic model of Escherichia coli KTE140, version 2.01: 34 reactions and 71 genes.

1. L-Citramalyl-CoA hydro-lyase
   (3S)-citramalyl-CoA(5-) <=> H2O + itaconyl-CoA(5-)  (cytosol)
   Genes: A1YQ_RS01440

2. aldehyde dehydrogenase (aminoacetaldehyde, nad[c]), EC 1.2.1.3
   Aminoacetaldehyde + H2O + NAD+ <=> Glycine + 2 H+ + NADH  (cytosol)
   Genes: WP_000153502.1 or WP_000115926.1 or A1YQ_RS26955 or WP_001306609.1 or WP_001075682.1
   MetaNetX MNXR27865

3. (R)-Acetoin racemase
   (R)-Acetoin <=> (S)-Acetoin  (cytosol)
   Genes: WP_000816280.1 or A1YQ_RS03330

4. 2-Oxogluterate synthase, EC 1.2.4.2, 1.8.1.4, 2.3.1.61
   CO2 + NADH + Succinyl-CoA => 2-Oxoglutarate + CoA + NAD+  (cytosol)
   Genes: A1YQ_RS17455 or A1YQ_RS17450
   MetaNetX MNXR595

5. alcohol dehydrogenase (glycerol), EC 1.1.1.1
   D-Glyceraldehyde + H+ + NADH <=> Glycerol + NAD+  (cytosol)
   Genes: A1YQ_RS19395 or A1YQ_RS14270 or A1YQ_RS13375 or A1YQ_RS02195 or A1YQ_RS25525 or WP_001058802.1 or A1YQ_RS21940 or WP_001362455.1
   MetaNetX MNXR68334

6. Lactaldehyde Dehydrogenase, EC 1.2.1.22
   H2O + (S)-lactaldehyde + NAD+ => 2 H+ + L-lactate + NADH  (cytosol)
   Genes: A1YQ_RS02200 or A1YQ_RS13690
   Rhea 14280; KEGG R01446; MetaNetX MNXR101018

7. S lactate acetaldehyde lyase formate forming
   L-lactate => Acetaldehyde + Formate  (cytosol)
   Genes: A1YQ_RS21095

8. acetaldehyde dehydrogenase (acetylating), EC 1.2.1.10
   Acetaldehyde + CoA + NAD+ <=> Acetyl-CoA + H+ + NADH  (cytosol)
   Genes: A1YQ_RS08175 or WP_000044308.1 or A1YQ_RS14270
   MetaNetX MNXR353

9. Acetyl-CoA:carbon-dioxide ligase (ADP-forming), EC 6.4.1.2
   Acetyl-CoA + Carboxybiotin-carboxyl-carrier protein => Holocarboxylase (biotin covalent bound to Lys residue of apoC) + Malonyl-CoA  (cytosol)
   Genes: A1YQ_RS09025 and A1YQ_RS20085
   MetaNetX MNXR48676

10. Pyruvate-flavodoxin oxidoreductase (EC 1.2.7.-), EC 1.2.7.1
   Acetyl-CoA + CO2 + Reduced ferredoxin <=> CoA + Oxidized ferredoxin + H+ + Pyruvate  (cytosol)
   Genes: A1YQ_RS13785
   MetaNetX MNXR84837

11. 2-aceto-2-hydroxybutanoate synthase, EC 2.2.1.6
   2-Oxobutanoate + H+ + Pyruvate => (S)-2-Aceto-2-hydroxybutanoate + CO2  (cytosol)
   Genes: WP_000168469.1 or WP_001387298.1_B or WP_001387298.1_A or WP_000751630.1
   MetaNetX MNXR76182

12. 4-hydroxy-2-oxohexanoate pyruvate-lyase (propanal-forming)
   Propanal + Pyruvate <=> 4-Hydroxy-2-oxohexanoate  (cytosol)
   Genes: WP_001013507.1 or A1YQ_RS19265

13. D-Lactate Dehydrogenase, EC 1.1.1.28
   D-lactate + NAD+ <=> H+ + NADH + Pyruvate  (cytosol)
   Genes: (A1YQ_RS13770 or A1YQ_RS09925) or (A1YQ_RS09925 or A1YQ_RS13770)
   Rhea 16372; KEGG R00704; MetaNetX MNXR101037

14. pyruvate formate lyase, EC 2.3.1.54
   CoA + Pyruvate => Acetyl-CoA + Formate  (cytosol)
   Genes: (A1YQ_RS16660 or A1YQ_RS04535 or A1YQ_RS00155) or (A1YQ_RS00150 or A1YQ_RS16040 or A1YQ_RS16655)
   MetaNetX MNXR4175

15. phosphotransacetylase, EC 2.3.1.8
   Acetyl-CoA + phosphate <=> Acetyl phosphate + CoA  (cytosol)
   Genes: WP_000582992.1 or WP_000086716.1 or A1YQ_RS09120
   MetaNetX MNXR4502

16. acetate kinase, EC 2.7.2.1
   Acetate + ATP <=> Acetyl phosphate + ADP  (cytosol)
   Genes: (A1YQ_RS09125 or A1YQ_RS04530 or WP_000095707.1) or (A1YQ_RS04530 or WP_001308968.1)
   MetaNetX MNXR390

17. acylphosphatase (2), EC 3.6.1.7
   Acetyl phosphate + H2O => Acetate + H+ + phosphate  (cytosol)
   Genes: A1YQ_RS15740
   MetaNetX MNXR461

18. Pyrophosphate:acetate phosphotransferase
   Acetate + Diphosphate => Acetyl phosphate + phosphate  (cytosol)
   Genes: WP_000855392.1 or A1YQ_RS18460 or A1YQ_RS19410 or WP_001545259.1
   MetaNetX MNXR8294

19. Formate-hydrogen lyase, EC 1.2.1.2, 1.12.1.2
   Formate + H+ => CO2 + Hydrogen  (cytosol)
   MetaNetX MNXR68996

20. pyruvate oxidase, EC 1.2.2.2
   H2O + Pyruvate + Ubiquinone-8 => Acetate + CO2 + Ubiquinol-8  (cytosol)
   Genes: A1YQ_RS16185
   MetaNetX MNXR55841

21. pyruvate oxidase, EC 1.2.3.3
   H+ + O2 + phosphate + Pyruvate => Acetyl phosphate + CO2 + Hydrogen peroxide  (cytosol)
   Genes: WP_000815359.1
   MetaNetX MNXR4372

22. L-Lactate dehydrogenase, irreversible
   2 Ferricytochrome c + L-lactate => 2 Ferrocytochrome C + 2 H+ + Pyruvate  (cytosol)
   Genes: A1YQ_RS02115

23. L-Lactate dehydrogenase (ubiquinone), EC 1.1.2.3
   L-lactate + Ubiquinone-8 => Pyruvate + Ubiquinol-8  (cytosol)
   Genes: A1YQ_RS02115
   MetaNetX MNXR55668

24. L-Lactate dehydrogenase (menaquinone), EC 1.1.2.3
   L-lactate + Menaquinone 8 => Menaquinol 8 + Pyruvate  (cytosol)
   Genes: A1YQ_RS02115
   MetaNetX MNXR69304

25. Lactaldehyde reductase (glycolaldehyde)
   glycolaldehyde + H+ + NADH <=> 1,2-Ethanediol + NAD+  (cytosol)
   Genes: WP_000013588.1 or A1YQ_RS06035
   MetaNetX MNXR14888

26. Malic Enzyme (NADP), EC 1.1.1.40
   L-malate + NADP+ => CO2 + NADPH + Pyruvate  (cytosol)
   Genes: A1YQ_RS08135
   Rhea 18256; KEGG R00216; MetaNetX MNXR101443

27. Dihydroxyacetone phosphotransferase, EC 2.7.1.121
   glycerone + Phosphoenolpyruvate => Dihydroxyacetone phosphate + Pyruvate  (cytosol)
   Genes: A1YQ_RS14465 or A1YQ_RS14465 or A1YQ_RS14465 or A1YQ_RS14460 or A1YQ_RS14465 or A1YQ_RS14455
   MetaNetX MNXR1539

28. Methylglyoxal Synthase, EC 4.2.3.3
   Dihydroxyacetone phosphate => methylglyoxal + phosphate  (cytosol)
   Genes: WP_000424181.1 or A1YQ_RS15765
   Rhea 17940; KEGG R01016; MetaNetX MNXR101551

29. Lactoylglutathione Lyase, EC 4.4.1.5
   Reduced glutathione + methylglyoxal => (R)-S-lactoylglutathionate(1-)  (cytosol)
   Genes: A1YQ_RS12640 or WP_001237796.1
   Rhea 19072; KEGG R02530; MetaNetX MNXR100355

30. Hydroxyacylglutathione Hydrolase, EC 3.1.2.6
   H2O + (R)-S-lactoylglutathionate(1-) => Reduced glutathione + H+ + D-lactate  (cytosol)
   Genes: WP_001052736.1 or A1YQ_RS19950
   Rhea 25248; KEGG R01736; MetaNetX MNXR100353

31. D-Lactate dehydrogenase irreversible, EC 1.1.2.4, 1.1.2.5
   2 Ferricytochrome c + D-lactate => 2 Ferrocytochrome C + 2 H+ + Pyruvate  (cytosol)
   Genes: A1YQ_RS09925 or A1YQ_RS13770
   MetaNetX MNXR68632

32. D-lactate dehydrogenase, EC 1.1.2.4
   D-lactate + Ubiquinone-8 => Pyruvate + Ubiquinol-8  (cytosol)
   Genes: A1YQ_RS09925 or A1YQ_RS13770
   MetaNetX MNXR69308

33. phosphoenolpyruvate carboxylase, EC 4.1.1.31
   CO2 + H2O + Phosphoenolpyruvate => H+ + Oxaloacetate + phosphate  (cytosol)
   Genes: A1YQ_RS00130 or WP_001005578.1

34. Pyrophosphate:oxaloacetate carboxy-lyase (transphosphorylating)
   Oxaloacetate + Diphosphate => CO2 + Phosphoenolpyruvate + phosphate  (cytosol)
   Genes: A1YQ_RS05630 or WP_000122080.1
   MetaNetX MNXR6073

Genes: A1YQ_RS01440, WP_000153502.1, WP_000115926.1, A1YQ_RS26955, WP_001306609.1, WP_001075682.1, A1YQ_RS08175, WP_000044308.1, A1YQ_RS14270, A1YQ_RS09025, A1YQ_RS20085, WP_000168469.1, WP_001387298.1_B, WP_001387298.1_A, WP_000751630.1, A1YQ_RS09125, A1YQ_RS04530, WP_000095707.1, WP_001308968.1, WP_000816280.1, A1YQ_RS03330, A1YQ_RS15740, A1YQ_RS17455, A1YQ_RS17450, A1YQ_RS19395, A1YQ_RS13375, A1YQ_RS02195, A1YQ_RS25525, WP_001058802.1, A1YQ_RS21940, WP_001362455.1, A1YQ_RS14465, A1YQ_RS14460, A1YQ_RS14455, A1YQ_RS09925, A1YQ_RS13770, WP_001052736.1, A1YQ_RS19950, WP_001013507.1, A1YQ_RS19265, A1YQ_RS21095, A1YQ_RS02200, A1YQ_RS13690, WP_000013588.1, A1YQ_RS06035, A1YQ_RS12640, WP_001237796.1, A1YQ_RS02115, A1YQ_RS08135, WP_000424181.1, A1YQ_RS15765, A1YQ_RS16660, A1YQ_RS04535, A1YQ_RS00155, A1YQ_RS00150, A1YQ_RS16040, A1YQ_RS16655, A1YQ_RS13785, A1YQ_RS16185, A1YQ_RS00130, WP_001005578.1, WP_000855392.1, A1YQ_RS18460, A1YQ_RS19410, WP_001545259.1, A1YQ_RS05630, WP_000122080.1, WP_000582992.1, WP_000086716.1, A1YQ_RS09120, WP_000815359.1

Subsystem: Pyruvate metabolism